Phenylalanine metabolism in Saccharomyces cerevisiae S288C
Subsystem of The Consensus Genome-Scale Metabolic Model of Yeast (hongzhonglu/digital_cell_course), a genome-scale metabolic model of Saccharomyces cerevisiae S288C. It holds 6 reactions and 9 genes.

- H+ + NADH + phenylacetaldehyde => 2-phenylethanol + NAD in the cytoplasm. aldehyde dehydrogenase (2-phenylethanol, NAD) (EC 1.1.1.-, 1.1.1.1, 1.1.1.284), encoded by ADH5 [YBR145W] or SFA1 [YDL168W] or ADH1 [YOL086C]. PMID 12702265. KEGG R02611; MetaNetX MNXR95722.
- H+ + NADH + phenylacetaldehyde => 2-phenylethanol + NAD in the mitochondrion. aldehyde dehydrogenase (2-phenylethanol, NAD) (EC 1.1.1.1), encoded by ADH4 [YGL256W] or ADH3 [YMR083W]. PMID 12499363. KEGG R02611; MetaNetX MNXR95722.
- H+ + NADPH + phenylacetaldehyde => 2-phenylethanol + NADP(+) in the cytoplasm. aldehyde dehydrogenase (2-phenylethanol, NADP) (EC 1.1.1.2), encoded by ADH7 [YCR105W] or ADH6 [YMR318C]. PMID 11742541, 12423374. MetaNetX MNXR95723.
- acetyl-CoA + [protein]-L-lysine <=> coenzyme A + H+ + [protein]-N(6)-acetyl-L-lysine in the cytoplasm. D-amino-acid N-acetyltransferase HPA3 (DNT) (EC 2.3.1.36) (EC 2.3.1.48) (Histone and other protein acetyltransferase 3), encoded by HPA3 [YEL066W]. added after new annotation (PR #142)
- H+ + phenylacetic acid => 4-hydroxyphenyl acetate in the cytoplasm. R06790, no gene assigned. KEGG R06790; MetaNetX MNXR139469. metabolites observed in metabolomics data (PR #156) | MetaNetX ID curated (PR #220)
- acetyl-CoA + D-phenylalanine => coenzyme A + N-acetyl-D-phenylalanine in the cytoplasm. D-phenylalanine N-acetyltransferase (EC 2.3.1.36), encoded by HPA3 [YEL066W] or HPA2 [YPR193C]. KEGG R03903. New rxns from databases curation (PR #304)

Genes: ADH5, SFA1, ADH1, ADH4, ADH3, ADH7, ADH6, HPA3, HPA2